Pathway: Sulfur cycle - Shewanella seohaensis
KEGG pathway sseh01320
Organism: Shewanella seohaensis (Prokaryotes > Bacteria > other Gammaproteobacteria > Shewanella)
Derived from the reference map by orthology, which does not show that the pathway is active here.
Class: Pathway map

## Assimilatory sulfate reduction, sulfate => H2S (module M00176, partly present)
1. Sulfate => Adenylyl sulfate. ATP + Sulfate <=> Diphosphate + Adenylyl sulfate (R00529, EC 2.7.7.4). Catalysed by sulfate adenylyltransferase subunit 1: cysN (N7V09_19075); sulfate adenylyltransferase subunit 2: cysD (N7V09_19080).
2. Adenylyl sulfate => 3'-Phosphoadenylyl sulfate. ATP + Adenylyl sulfate <=> ADP + 3'-Phosphoadenylyl sulfate (R00509, EC 2.7.1.25). Catalysed by adenylylsulfate kinase: cysC (N7V09_19065).
3. 3'-Phosphoadenylyl sulfate => Sulfite. Thioredoxin + 3'-Phosphoadenylyl sulfate <=> Thioredoxin disulfide + Sulfite + Adenosine 3',5'-bisphosphate (R02021, EC 1.8.4.8). Catalysed by phosphoadenosine phosphosulfate reductase: N7V09_19110.
4. Sulfite => Hydrogen sulfide. Hydrogen sulfide + 3 NADP+ + 3 H2O <=> Sulfite + 3 NADPH + 3 H+ (R00858, EC 1.8.1.2). Catalysed by sulfite reductase (NADPH) hemoprotein beta-component: cysI (N7V09_19115).

## Further reactions
Links Tetrathionate and Thiosulfate. Tetrathionate + 2 e- <=> 2 Thiosulfate (R10150). Catalysed by tetrathionate reductase subunit A: N7V09_20285; tetrathionate reductase subunit B: N7V09_20275; tetrathionate reductase subunit C: nrfD (N7V09_20280).
